Exchange and demand reactions in Parabacteroides merdae
Subsystem of 46503.0 (lanl/friendlyNets), a genome-scale metabolic model of Parabacteroides merdae. It holds 88 reactions.

Boundary reactions, extracellular space, both ways: H+; Adenosine; Fumarate; Succinate; Pb; L-alanylglycine; Deoxyuridine; ala-L-Thr-L; PPi; ala-L-glu-L; L-Proline; Na+; Cd2+; Cbl; Inosine; Cytidine; Ca2+; Cu2+; Thymidine; chromate; Cys-Gly; K+; Gly-Met; Phosphate; Deoxyadenosine; Zn2+; Uridine; ala-L-asp-L; D-Glucose; Deoxycytidine; Taurine; Gly-Phe; Spermidine; Xylose; Butyro-betaine; Gly-Cys; Deoxyguanosine; Putrescine; Glucuronate; XAN; Gly-Gln; Deoxyinosine; D-Galacturonate; Galactose; Fe2+; BET; Gly-Tyr; Phosphonate; Mn2+; Co2+; ARSENOBETAINE; Cl-; Hg2+; Ala-Leu; Nitrate; D-Malate; gly-asp-L; crotonobetaine; gly-pro-L; Mg; L-Fucose; Sulfate; Gly-Leu; Vitamin B12; gly-glu-L; Ala-Gln; Uracil; met-L-ala-L; gly-asn-L; Ala-His; L-Rhamnose; L-Lysine; Calomide; Oxalate; Formate; H2O; fe3; O2; CO2.
Boundary reactions, cytosol, leaves the system: S-Adenosyl-4-methylthio-2-oxobutanoate; Biomass; glycogen(n-1).
Boundary reactions, extracellular space, enters the system: Thiamin; GSH; Heme; BIOT; 1,2-Diacyl-sn-glycerol dioctadecanoyl; Chitobiose.